iCre1355_mixo (FarukEfe/McMasterU-iGEM-2025-Modelling): Nicotinate and nicotinamide metabolism
Organism: Chlamydomonas reinhardtii
20 reactions and 24 genes.

- ATP + Nicotinate D-ribonucleotide + H+ ⇌ Diphosphate + Deamino-NAD+ in the nucleus. ATP:nicotinamide-nucleotide adenylyltransferase, nucleus, encoded by Cre14.g626950.t1.1.
- ATP + Nicotinamide mononucleotide + 2 H+ ⇌ Diphosphate + NAD+ in the nucleus. ATP:nicotinamide-nucleotide adenylyltransferase, nucleus (EC 2.7.7.1, 2.7.7.18), encoded by Cre14.g626950.t1.1.
- NADPH + NAD+ ⇌ NADP+ + NADH in the mitochondria. NADPH:NAD+ oxidoreductase (EC 1.6.1.1, 1.6.1.2, 1.6.1.3), encoded by Cre01.g054500.t1.2.
- ATP + NAD+ → ADP + NADP+ + H+ in the cytosol. ATP:NAD+ 2'-phosphotransferase, encoded by Cre12.g560600.t1.1 or Cre07.g322950.t1.2 or Cre10.g431650.t1.2.
- ATP + Deamino-NAD+ + L-Glutamine + H2O → AMP + Diphosphate + NAD+ + L-Glutamate + 2 H+ in the chloroplast. deamido-NAD+:L-glutamine amido-ligase (AMP-forming), chloroplast (EC 6.3.5.1), encoded by Cre10.g435250.t1.1.
- Phosphate + NAD+ → NADP+ + H2O in the cytosol. NADP+ 2'-phosphohydrolase, no gene assigned.
- NAD+ + H2O → AMP + Nicotinamide mononucleotide + 3 H+ in the cytosol. NAD+ phosphohydrolase (EC 3.6.1.22, 3.6.1.9), encoded by Cre03.g184400.t1.2.
- ATP + Nicotinamide mononucleotide + 2 H+ ⇌ Diphosphate + NAD+ in the cytosol. ATP:nicotinamide-nucleotide adenylyltransferase (EC 2.7.7.1, 2.7.7.18), encoded by Cre14.g626950.t1.1.
- Nicotinamide mononucleotide + Diphosphate ⇌ Nicotinamide + 5-Phospho-alpha-D-ribose 1-diphosphate in the cytosol. nicotinamide phosphoribosyltransferase (EC 2.4.2.12), encoded by Cre03.g188800.t1.1.
- Nicotinamide + H2O → Nicotinate + Ammonium in the cytosol. nicotinamide amidohydrolase, encoded by Cre10.g448500.t1.1 or Cre02.g081350.t1.1.
- Nicotinamide mononucleotide + H2O → N-Ribosylnicotinamide + Phosphate in the cytosol. nicotinamide ribonucleotide phosphohydrolase, encoded by Cre03.g180450.t1.2 or Cre03.g180550.t1.2 or Cre03.g180600.t1.1.
- L-Aspartate + O2 → Iminoaspartate + Hydrogen peroxide + H+ in the mitochondria. L-aspartate:oxygen oxidoreductase, encoded by Cre12.g528450.t1.2.
- Dihydroxyacetone phosphate + Iminoaspartate → 2 H2O + Phosphate + Quinolinate in the mitochondria. quinolinate synthase (EC 2.5.1.72), encoded by Cre06.g251450.t1.1.
- 2 H+ + 5-Phospho-alpha-D-ribose 1-diphosphate + Quinolinate → CO2 + Nicotinate D-ribonucleotide + Diphosphate in the mitochondria. nicotinate-nucleotide diphosphorylase (carboxylating) (EC 2.4.2.19), encoded by Cre02.g141200.t1.2.
- ATP + Nicotinate D-ribonucleotide + H+ ⇌ Diphosphate + Deamino-NAD+ in the cytosol. ATP:nicotinamide-nucleotide adenylyltransferase, encoded by Cre14.g626950.t1.1.
- ATP + Deamino-NAD+ + L-Glutamine + H2O → AMP + Diphosphate + NAD+ + L-Glutamate + H+ in the cytosol. deamido-NAD+:L-glutamine amido-ligase (AMP-forming), encoded by Cre10.g435250.t1.1.
- Deamino-NAD+ + H2O → AMP + Nicotinate D-ribonucleotide + 2 H+ in the cytosol. deamino-NAD+ nucleotidohydrolase, encoded by Cre16.g658075.t1.1 or Cre03.g189450.t1.2 or Cre03.g189500.t1.2 or Cre08.g367800.t1.2 or Cre06.g285200.t1.1 or Cre08.g373550.t1.2 or Cre02.g106500.t1.2 or Cre03.g184400.t1.2 or Cre09.g396900.t1.2.
- Nicotinate D-ribonucleotide + H2O ⇌ Nicotinate D-ribonucleoside + Phosphate in the cytosol. nicotinate D-ribonucleotide phosphohydrolase, encoded by Cre03.g180450.t1.2 or Cre03.g180550.t1.2 or Cre03.g180600.t1.1.
- Nicotinate D-ribonucleoside + ATP → Nicotinate D-ribonucleotide + ADP + H+ in the cytosol. nicotinate D-ribonucleotide synthase (ATP), no gene assigned.
- ATP + Deamino-NAD+ + Ammonium → AMP + Diphosphate + NAD+ + H+ in the cytosol. deamido-NAD+:ammonia ligase (AMP-forming) (EC 6.3.1.5, 6.3.5.1), encoded by Cre10.g435250.t1.1.

Genes: Cre14.g626950.t1.1, Cre03.g188800.t1.1, Cre01.g054500.t1.2, Cre03.g180450.t1.2, Cre03.g180550.t1.2, Cre03.g180600.t1.1, Cre12.g560600.t1.1, Cre07.g322950.t1.2, Cre10.g431650.t1.2, Cre10.g435250.t1.1, Cre16.g658075.t1.1, Cre03.g189450.t1.2, Cre03.g189500.t1.2, Cre08.g367800.t1.2, Cre06.g285200.t1.1, Cre08.g373550.t1.2, Cre02.g106500.t1.2, Cre03.g184400.t1.2, Cre09.g396900.t1.2, Cre10.g448500.t1.1, Cre02.g081350.t1.1, Cre12.g528450.t1.2, Cre06.g251450.t1.1, Cre02.g141200.t1.2